polyhydroxybutanoate biosynthesis in an organism or community that the file does not name
Subsystem of filtered-Reactions.tbl (DriesClose/Validation-PaRMMoSaHN), a genome-scale metabolic model of an organism or community that the file does not name. It holds 11 reactions and 5 genes.

1. Acetyl-CoA:acetyl-CoA C-acetyltransferase, EC 2.3.1.16, 2.3.1.9
   2 Acetyl-CoA <=> CoA + Acetoacetyl-CoA  (cytosol)
   Genes: BCPNCO_14705 or BCPNCO_19510

2. (R)-3-Hydroxybutanoyl-CoA:NADP+ oxidoreductase, EC 1.1.1.36
   H+ + NADPH + Acetoacetyl-CoA => NADP + (R)-3-Hydroxybutanoyl-CoA  (cytosol)
   Genes: BCPNCO_17690 or BCPNCO_18240

3. (S)-3-Hydroxybutanoyl-CoA:NADP+ oxidoreductase, EC 1.1.1.157
   2 H+ + NADPH + Acetoacetyl-CoA => NADP + 3-Hydroxybutanoyl-CoA  (cytosol)
   Genes: BCPNCO_13885 or BCPNCO_17690 or BCPNCO_18240

4. 3_Hydroxybutyryl_CoA_reductase, EC 1.1.1.36
   NAD + M_3_Hydroxybutyryl_CoA <=> 2 H+ + NADH + Acetoacetyl-CoA  (cytosol)
   Genes: BCPNCO_17690 or BCPNCO_18240

5. butanoyl-CoA:acetyl-CoA C-butanoyltransferase, EC 2.3.1.9, 2.3.1.16
   Acetyl-CoA + Butyryl-CoA <=> CoA + 3-Oxohexanoyl-CoA  (cytosol)
   Genes: BCPNCO_14705 or BCPNCO_19510

6. (3R)-3-Hydroxyacyl-CoA:NADP+ oxidoreductase, EC 1.1.1.36
   H+ + NADPH + 3-Oxohexanoyl-CoA <=> NADP + (R)-Hydroxyhexanoyl-CoA  (cytosol)
   Genes: BCPNCO_17690 or BCPNCO_18240

7. (3R)-3-Hydroxyacyl-CoA:NADP+ oxidoreductase, EC 1.1.1.36
   NADP + (R)-3-Hydroxyacyl-CoA <=> H+ + NADPH + 3-Oxoacyl-CoA  (cytosol)
   Genes: BCPNCO_17690 or BCPNCO_18240

8. (3R)-3-Hydroxyacyl-CoA:NADP+ oxidoreductase, EC 1.1.1.36
   H+ + NADPH + 3-Oxodecanoyl-CoA <=> NADP + (R)-Hydroxydecanoyl-CoA  (cytosol)
   Genes: BCPNCO_17690 or BCPNCO_18240

9. (R)-Hydroxyacyl-CoA:NADP oxidoreductase, EC 1.1.1.36
   H+ + NADPH + 3-Oxododecanoyl-CoA <=> NADP + (R)-3-Hydroxydodecanoyl-CoA  (cytosol)
   Genes: BCPNCO_17690 or BCPNCO_18240

10. (3R)-3-Hydroxyacyl-CoA:NADP+ oxidoreductase, EC 1.1.1.36
   H+ + NADPH + 3-Oxotetradecanoyl-CoA <=> NADP + (R)-3-hydroxytetradecanoyl-coa  (cytosol)
   Genes: BCPNCO_17690 or BCPNCO_18240

11. (3R)-3-Hydroxyacyl-CoA:NADP+ oxidoreductase, EC 1.1.1.36
   H+ + NADPH + 3-Oxooctanoyl-CoA <=> NADP + (R)-Hydroxyoctanoyl-CoA  (cytosol)
   Genes: BCPNCO_17690 or BCPNCO_18240